One subsystem of CreolePotato (oquinterol/GEMs-Phureja-Creole), a genome-scale metabolic model of an organism or community that the file does not name: 6 reactions and 5 genes.
The model file names no subsystems; reactions are grouped by the subsystem or pathway that their identifiers have in BiGG, VMH, KEGG or MetaCyc, so a group may be only a fragment of its pathway.

1. glutathione:NADP+ oxidoreductase, EC 1.6.4.2, 1.8.1.7
   NADP + 2 GSH ⇌ NADPH + H+ + Oxidized glutathione  (cytosol)
   Genes: GR [g157074.t1] or GR [g157715.t1] or g159086.t1 or g159639.t1

2. glutathione:NADP+ oxidoreductase, EC 1.6.4.2, 1.8.1.7
   NADP + 2 GSH ⇌ NADPH + H+ + Oxidized glutathione  (d0)
   Genes: GR [g157074.t1] or GR [g157715.t1] or g159086.t1 or g159639.t1

3. IDH (ambiguous), EC 1.1.1.42
   NADP + D-threo-Isocitric acid ⇌ NADPH + CO2 + 2-Oxoglutarate  (cytosol)
   Genes: IDH [g102.t1] or IDH [g174971.t1] or g34197.t1 or IDH [g906.t1]

4. IDH (ambiguous), EC 1.1.1.42
   NADP + D-threo-Isocitric acid ⇌ NADPH + CO2 + 2-Oxoglutarate  (d0)
   Genes: IDH [g102.t1] or IDH [g174971.t1] or g34197.t1 or IDH [g906.t1]

5. IDH (ambiguous), EC 1.1.1.42
   NADP + D-threo-Isocitric acid ⇌ NADPH + CO2 + 2-Oxoglutarate  (m0)
   Genes: IDH [g102.t1] or IDH [g174971.t1] or g34197.t1 or IDH [g906.t1]

6. IDH (ambiguous), EC 1.1.1.42
   NADP + D-threo-Isocitric acid ⇌ NADPH + CO2 + 2-Oxoglutarate  (compartment x0)
   Genes: IDH [g102.t1] or IDH [g174971.t1] or g34197.t1 or IDH [g906.t1]

Genes: GR, g159086.t1, g159639.t1, IDH, g34197.t1

Subsystem: Glutathione metabolism